A KEGG organism pathway
Organism: Xylanimonas allomyrinae (Prokaryotes > Bacteria > Actinomycetota > Xylanimonas)
Derived from the reference map by orthology, which does not show that the pathway is active here.
Only part of this genome's gene assignments is listed here. (part 2 of 6)

Reaction sequence 24:
4. 2-Oxoglutarate + Enzyme N6-(lipoyl)lysine => [Dihydrolipoyllysine-residue succinyltransferase] S-succinyldihydrolipoyllysine. 2-Oxoglutarate + Thiamin diphosphate <=> 3-Carboxy-1-hydroxypropyl-ThPP + CO2 (R00621, EC 1.2.4.2). Catalysed by multifunctional 2-oxoglutarate metabolism enzyme: ET495_08605. Then: 3-Carboxy-1-hydroxypropyl-ThPP + Enzyme N6-(lipoyl)lysine <=> [Dihydrolipoyllysine-residue succinyltransferase] S-succinyldihydrolipoyllysine + Thiamin diphosphate (R03316, EC 1.2.4.2). Catalysed by multifunctional 2-oxoglutarate metabolism enzyme: ET495_08605. Alternatively: 2-Oxoglutarate + Enzyme N6-(lipoyl)lysine <=> [Dihydrolipoyllysine-residue succinyltransferase] S-succinyldihydrolipoyllysine + CO2 (R01700, EC 1.2.4.2). Catalysed by multifunctional 2-oxoglutarate metabolism enzyme: ET495_08605.
5. [Dihydrolipoyllysine-residue succinyltransferase] S-succinyldihydrolipoyllysine => Succinyl-CoA + Enzyme N6-(dihydrolipoyl)lysine. Succinyl-CoA + Enzyme N6-(dihydrolipoyl)lysine <=> CoA + [Dihydrolipoyllysine-residue succinyltransferase] S-succinyldihydrolipoyllysine (R02570, EC 2.3.1.61). Catalysed by multifunctional 2-oxoglutarate metabolism enzyme: ET495_08605.
6. Enzyme N6-(dihydrolipoyl)lysine <=> Enzyme N6-(lipoyl)lysine. Enzyme N6-(dihydrolipoyl)lysine + NAD+ <=> Enzyme N6-(lipoyl)lysine + NADH + H+ (R07618, EC 1.8.1.4). Catalysed by dihydrolipoyl dehydrogenase: lpdA (ET495_07590).
7. Succinyl-CoA <=> Succinate. ATP + Succinate + CoA <=> ADP + Orthophosphate + Succinyl-CoA (R00405, EC 6.2.1.5). Catalysed by succinyl-CoA synthetase alpha subunit: sucD (ET495_16245).
8. Succinate <=> Fumarate. Reaction R02164 (ET495_00610, ET495_00605, sdhC, sdhD, ET495_13700, ET495_13705), as in step 6 of reaction sequence 4.
9. Fumarate <=> (S)-Malate. Reaction R01082 (ET495_09455), as in step 7 of reaction sequence 4.
10. (S)-Malate <=> Oxaloacetate. Reaction R00342 (ET495_16350), as in step 8 of reaction sequence 4. Alternatively: Reaction R00361 (mqo), as in step 8 of reaction sequence 4.

Reaction sequence 25 (genes listed for only part of it):
1. 5-Phospho-alpha-D-ribose 1-diphosphate + L-Glutamine <=> 5-Phosphoribosylamine. 5-Phosphoribosylamine + Diphosphate + L-Glutamate <=> L-Glutamine + 5-Phospho-alpha-D-ribose 1-diphosphate + H2O (R01072, EC 2.4.2.14). Catalysed by amidophosphoribosyltransferase: ET495_11385.
2. 5-Phosphoribosylamine <=> 5'-Phosphoribosylglycinamide. ATP + 5-Phosphoribosylamine + Glycine <=> ADP + Orthophosphate + 5'-Phosphoribosylglycinamide (R04144, EC 6.3.4.13). Catalysed by phosphoribosylamine---glycine ligase: purD (ET495_11765).
3. 5'-Phosphoribosylglycinamide <=> 5'-Phosphoribosyl-N-formylglycinamide. 10-Formyltetrahydrofolate + 5'-Phosphoribosylglycinamide <=> Tetrahydrofolate + 5'-Phosphoribosyl-N-formylglycinamide (R04325, EC 2.1.2.2). Catalysed by phosphoribosylglycinamide formyltransferase 1: ET495_16260.
4. 5'-Phosphoribosyl-N-formylglycinamide <=> 2-(Formamido)-N1-(5'-phosphoribosyl)acetamidine. ATP + 5'-Phosphoribosyl-N-formylglycinamide + L-Glutamine + H2O <=> ADP + Orthophosphate + 2-(Formamido)-N1-(5'-phosphoribosyl)acetamidine + L-Glutamate (R04463, EC 6.3.5.3). Catalysed by phosphoribosylformylglycinamidine synthase subunit PurQ / glutaminase: purQ (ET495_11725); phosphoribosylformylglycinamidine synthase subunit PurL: purL (ET495_11550).
5. 2-(Formamido)-N1-(5'-phosphoribosyl)acetamidine <=> Aminoimidazole ribotide. ATP + 2-(Formamido)-N1-(5'-phosphoribosyl)acetamidine <=> ADP + Orthophosphate + Aminoimidazole ribotide (R04208, EC 6.3.3.1). Catalysed by phosphoribosylformylglycinamidine cyclo-ligase: ET495_11380.
6. Aminoimidazole ribotide <=> 5-Carboxyamino-1-(5-phospho-D-ribosyl)imidazole. Reaction R07404.
7. 5-Carboxyamino-1-(5-phospho-D-ribosyl)imidazole <=> 1-(5-Phospho-D-ribosyl)-5-amino-4-imidazolecarboxylate (R07405, EC 5.4.99.18). Catalysed by 5-(carboxyamino)imidazole ribonucleotide mutase: purE (ET495_09280).
8. 1-(5-Phospho-D-ribosyl)-5-amino-4-imidazolecarboxylate <=> 1-(5'-Phosphoribosyl)-5-amino-4-(N-succinocarboxamide)-imidazole. ATP + 1-(5-Phospho-D-ribosyl)-5-amino-4-imidazolecarboxylate + L-Aspartate <=> ADP + Orthophosphate + 1-(5'-Phosphoribosyl)-5-amino-4-(N-succinocarboxamide)-imidazole (R04591, EC 6.3.2.6). Catalysed by phosphoribosylaminoimidazole-succinocarboxamide synthase: ET495_11760.
9. 1-(5'-Phosphoribosyl)-5-amino-4-(N-succinocarboxamide)-imidazole <=> 1-(5'-Phosphoribosyl)-5-amino-4-imidazolecarboxamide. 1-(5'-Phosphoribosyl)-5-amino-4-(N-succinocarboxamide)-imidazole <=> Fumarate + 1-(5'-Phosphoribosyl)-5-amino-4-imidazolecarboxamide (R04559, EC 4.3.2.2). Catalysed by adenylosuccinate lyase: ET495_12160.
10. 1-(5'-Phosphoribosyl)-5-amino-4-imidazolecarboxamide <=> 1-(5'-Phosphoribosyl)-5-formamido-4-imidazolecarboxamide. 10-Formyltetrahydrofolate + 1-(5'-Phosphoribosyl)-5-amino-4-imidazolecarboxamide <=> Tetrahydrofolate + 1-(5'-Phosphoribosyl)-5-formamido-4-imidazolecarboxamide (R04560, EC 2.1.2.3). Catalysed by phosphoribosylaminoimidazolecarboxamide formyltransferase / IMP cyclohydrolase: purH (ET495_16330).
11. 1-(5'-Phosphoribosyl)-5-formamido-4-imidazolecarboxamide <=> IMP. IMP + H2O <=> 1-(5'-Phosphoribosyl)-5-formamido-4-imidazolecarboxamide (R01127, EC 3.5.4.10). Catalysed by phosphoribosylaminoimidazolecarboxamide formyltransferase / IMP cyclohydrolase: purH.

Reaction sequence 26 (genes listed for only part of it):
1. alpha-D-Glucose <=> alpha-D-Glucose 6-phosphate. Reaction R01786 (ET495_00880, ET495_06270), as in step 1 of reaction sequence 15. Alternatively: Reaction R02189 (ET495_06485, ET495_15945), as in step 1 of reaction sequence 15.
2. alpha-D-Glucose 6-phosphate <=> D-Fructose 6-phosphate. Reaction R13199 (ET495_13875), as in step 9 of reaction sequence 1.
3. D-Fructose 6-phosphate <=> D-Fructose 1,6-bisphosphate. ATP + D-Fructose 6-phosphate <=> ADP + D-Fructose 1,6-bisphosphate (R00756, EC 2.7.1.11). Catalysed by ATP-dependent phosphofructokinase / diphosphate-dependent phosphofructokinase: ET495_03750.
4. D-Fructose 1,6-bisphosphate <=> Glycerone phosphate + D-Glyceraldehyde 3-phosphate (R01068, EC 4.1.2.13). Catalysed by fructose-bisphosphate aldolase, class II: fbaA (ET495_11825).
5. Glycerone phosphate <=> D-Glyceraldehyde 3-phosphate. Reaction R01015.
6. D-Glyceraldehyde 3-phosphate <=> 3-Phospho-D-glyceroyl phosphate. D-Glyceraldehyde 3-phosphate + Orthophosphate + NAD+ <=> 3-Phospho-D-glyceroyl phosphate + NADH + H+ (R01061, EC 1.2.1.12). Catalysed by glyceraldehyde 3-phosphate dehydrogenase (phosphorylating): gap (ET495_03895).
7. 3-Phospho-D-glyceroyl phosphate <=> 3-Phospho-D-glycerate. ATP + 3-Phospho-D-glycerate <=> ADP + 3-Phospho-D-glyceroyl phosphate (R01512, EC 2.7.2.3). Catalysed by phosphoglycerate kinase: ET495_03900.
8. 3-Phospho-D-glycerate <=> 2-Phospho-D-glycerate. 2-Phospho-D-glycerate <=> 3-Phospho-D-glycerate (R01518, EC 5.4.2.11). Catalysed by 2,3-bisphosphoglycerate-dependent phosphoglycerate mutase: ET495_10830.
9. 2-Phospho-D-glycerate <=> Phosphoenolpyruvate. 2-Phospho-D-glycerate <=> Phosphoenolpyruvate + H2O (R00658, EC 4.2.1.11). Catalysed by enolase 1/2/3: ET495_00150.
10. Phosphoenolpyruvate <=> Pyruvate. ATP + Pyruvate <=> ADP + Phosphoenolpyruvate (R00200, EC 2.7.1.40). Catalysed by pyruvate kinase: pyk (ET495_03700).

Reaction sequence 27 (genes listed for only part of it):
1. L-Glutamate <=> L-Glutamyl-tRNA(Glu). tRNA(Glu) + L-Glutamate + ATP <=> L-Glutamyl-tRNA(Glu) + Diphosphate + AMP (R05578, EC 6.1.1.17). Catalysed by glutamyl-tRNA synthetase: ET495_07675.
2. L-Glutamyl-tRNA(Glu) <=> (S)-4-Amino-5-oxopentanoate. Reaction R04109 (ET495_12320), as in step 1 of reaction sequence 3.
3. (S)-4-Amino-5-oxopentanoate <=> 5-Aminolevulinate. Reaction R02272 (hemL), as in step 2 of reaction sequence 3.
4. 5-Aminolevulinate <=> Porphobilinogen. Reaction R00036 (hemB), as in step 3 of reaction sequence 3.
5. Porphobilinogen <=> Hydroxymethylbilane. Reaction R00084 (ET495_12335), as in step 4 of reaction sequence 3.
6. Hydroxymethylbilane <=> Uroporphyrinogen III. Reaction R03165 (ET495_12340), as in step 5 of reaction sequence 3.
7. Uroporphyrinogen III <=> Coproporphyrinogen III. Reaction R03197 (hemE), as in step 6 of reaction sequence 3.
8. Coproporphyrinogen III <=> Protoporphyrinogen IX. Reaction R03220 or R06895.
9. Protoporphyrinogen IX <=> Protoporphyrin. Protoporphyrinogen IX + 3 Oxygen <=> Protoporphyrin + 3 Hydrogen peroxide (R03222, EC 1.3.3.4). Catalysed by protoporphyrinogen/coproporphyrinogen III oxidase: ET495_12330. Alternatively: Protoporphyrinogen IX + 3 Quinone <=> Protoporphyrin + 3 Hydroquinone (R09489, EC 1.3.5.3). Catalysed by menaquinone-dependent protoporphyrinogen oxidase: ET495_03485.
10. Protoporphyrin <=> Heme. Protoporphyrin + Fe2+ <=> Heme + 2 H+ (R00310, EC 4.98.1.1). Catalysed by protoporphyrin/coproporphyrin ferrochelatase: ET495_09410.

Reaction sequence 28 (genes listed for only part of it):
1. GTP <=> Formamidopyrimidine nucleoside triphosphate. GTP + H2O <=> Formamidopyrimidine nucleoside triphosphate (R00428, EC 3.5.4.16). Catalysed by GTP cyclohydrolase IA: folE (ET495_10900).
2. Formamidopyrimidine nucleoside triphosphate <=> 2,5-Diaminopyrimidine nucleoside triphosphate. Formamidopyrimidine nucleoside triphosphate + H2O <=> 2,5-Diaminopyrimidine nucleoside triphosphate + Formate (R05046, EC 3.5.4.16). Catalysed by GTP cyclohydrolase IA: folE.
3. 2,5-Diaminopyrimidine nucleoside triphosphate <=> 2,5-Diamino-6-(5'-triphosphoryl-3',4'-trihydroxy-2'-oxopentyl)-amino-4-oxopyrimidine (R05048, EC 3.5.4.16). Catalysed by GTP cyclohydrolase IA: folE.
4. 2,5-Diamino-6-(5'-triphosphoryl-3',4'-trihydroxy-2'-oxopentyl)-amino-4-oxopyrimidine <=> 7,8-Dihydroneopterin 3'-triphosphate. 7,8-Dihydroneopterin 3'-triphosphate + H2O <=> 2,5-Diamino-6-(5'-triphosphoryl-3',4'-trihydroxy-2'-oxopentyl)-amino-4-oxopyrimidine (R04639, EC 3.5.4.16). Catalysed by GTP cyclohydrolase IA: folE.
5. 7,8-Dihydroneopterin 3'-triphosphate <=> Dihydroneopterin phosphate. Reaction R04638.
6. Dihydroneopterin phosphate <=> 7,8-Dihydroneopterin. Reaction R04621.
7. 7,8-Dihydroneopterin <=> 6-(Hydroxymethyl)-7,8-dihydropterin. Reaction R03504.
8. 6-(Hydroxymethyl)-7,8-dihydropterin <=> 6-Hydroxymethyl-7,8-dihydropterin diphosphate. Reaction R03503.
9. From the product of step 7: 6-(Hydroxymethyl)-7,8-dihydropterin <=> Dihydropteroate. 6-(Hydroxymethyl)-7,8-dihydropterin + 4-Aminobenzoate <=> Dihydropteroate + H2O (R03066, EC 2.5.1.15). Catalysed by dihydropteroate synthase: folP (ET495_10895).
10. From the product of step 8: 6-Hydroxymethyl-7,8-dihydropterin diphosphate <=> Dihydropteroate. 6-Hydroxymethyl-7,8-dihydropterin diphosphate + 4-Aminobenzoate <=> Diphosphate + Dihydropteroate (R03067, EC 2.5.1.15). Catalysed by dihydropteroate synthase: folP.
11. Dihydropteroate <=> Dihydrofolate. ATP + Dihydropteroate + L-Glutamate <=> ADP + Orthophosphate + Dihydrofolate (R02237, EC 6.3.2.12, 6.3.2.17). Catalysed by dihydrofolate synthase / folylpolyglutamate synthase: ET495_01945.
12. Dihydrofolate <=> Tetrahydrofolate. Tetrahydrofolate + NAD+ <=> Dihydrofolate + NADH + H+ (R00936, EC 1.5.1.3). Catalysed by dihydrofolate reductase: ET495_10330. Alternatively: Tetrahydrofolate + NADP+ <=> Dihydrofolate + NADPH + H+ (R00939, EC 1.5.1.3). Catalysed by dihydrofolate reductase: ET495_10330.

Reaction sequence 29 (genes listed for only part of it):
1. 5-Phospho-alpha-D-ribose 1-diphosphate <=> 1-(5-Phospho-D-ribosyl)-ATP. 1-(5-Phospho-D-ribosyl)-ATP + Diphosphate <=> ATP + 5-Phospho-alpha-D-ribose 1-diphosphate (R01071, EC 2.4.2.17). Catalysed by ATP phosphoribosyltransferase: ET495_04805.
2. 1-(5-Phospho-D-ribosyl)-ATP <=> Phosphoribosyl-AMP. 1-(5-Phospho-D-ribosyl)-ATP + H2O <=> Phosphoribosyl-AMP + Diphosphate (R04035, EC 3.6.1.31). Catalysed by phosphoribosyl-ATP pyrophosphohydrolase: ET495_04810.
3. Phosphoribosyl-AMP <=> 5-(5-Phospho-D-ribosylaminoformimino)-1-(5-phosphoribosyl)-imidazole-4-carboxamide. Phosphoribosyl-AMP + H2O <=> 5-(5-Phospho-D-ribosylaminoformimino)-1-(5-phosphoribosyl)-imidazole-4-carboxamide (R04037, EC 3.5.4.19). Catalysed by phosphoribosyl-AMP cyclohydrolase: hisI (ET495_03650).
4. 5-(5-Phospho-D-ribosylaminoformimino)-1-(5-phosphoribosyl)-imidazole-4-carboxamide <=> N-(5'-Phospho-D-1'-ribulosylformimino)-5-amino-1-(5''-phospho-D-ribosyl)-4-imidazolecarboxamide. Reaction R04640.
5. N-(5'-Phospho-D-1'-ribulosylformimino)-5-amino-1-(5''-phospho-D-ribosyl)-4-imidazolecarboxamide <=> D-erythro-1-(Imidazol-4-yl)glycerol 3-phosphate. N-(5'-Phospho-D-1'-ribulosylformimino)-5-amino-1-(5''-phospho-D-ribosyl)-4-imidazolecarboxamide + L-Glutamine <=> D-erythro-1-(Imidazol-4-yl)glycerol 3-phosphate + 1-(5'-Phosphoribosyl)-5-amino-4-imidazolecarboxamide + L-Glutamate (R04558, EC 4.3.2.10). Catalysed by imidazole glycerol-phosphate synthase subunit HisH: hisH (ET495_02735).
6. D-erythro-1-(Imidazol-4-yl)glycerol 3-phosphate <=> 3-(Imidazol-4-yl)-2-oxopropyl phosphate. D-erythro-1-(Imidazol-4-yl)glycerol 3-phosphate <=> 3-(Imidazol-4-yl)-2-oxopropyl phosphate + H2O (R03457, EC 4.2.1.19). Catalysed by imidazoleglycerol-phosphate dehydratase: hisB (ET495_02725).
7. 3-(Imidazol-4-yl)-2-oxopropyl phosphate <=> L-Histidinol phosphate. L-Histidinol phosphate + 2-Oxoglutarate <=> 3-(Imidazol-4-yl)-2-oxopropyl phosphate + L-Glutamate (R03243, EC 2.6.1.9). Catalysed by histidinol-phosphate aminotransferase: hisC (ET495_12140).
8. L-Histidinol phosphate <=> L-Histidinol. L-Histidinol phosphate + H2O <=> L-Histidinol + Orthophosphate (R03013, EC 3.1.3.15). Catalysed by histidinol-phosphatase: hisN (ET495_08660).
9. L-Histidinol <=> L-Histidinal. L-Histidinol + NAD+ <=> L-Histidinal + NADH + H+ (R03012, EC 1.1.1.23). Catalysed by histidinol dehydrogenase: hisD (ET495_02695).
10. L-Histidinal <=> L-Histidine. L-Histidinal + H2O + NAD+ <=> L-Histidine + NADH + H+ (R01163, EC 1.1.1.23). Catalysed by histidinol dehydrogenase: hisD.

Reaction sequence 30 (genes listed for only part of it):
1. L-Aspartate <=> 4-Phospho-L-aspartate. Reaction R00480.
2. 4-Phospho-L-aspartate <=> L-Aspartate 4-semialdehyde. L-Aspartate 4-semialdehyde + Orthophosphate + NADP+ <=> 4-Phospho-L-aspartate + NADPH + H+ (R02291, EC 1.2.1.11). Catalysed by aspartate-semialdehyde dehydrogenase: ET495_14495.
3. L-Aspartate 4-semialdehyde <=> (2S,4S)-4-Hydroxy-2,3,4,5-tetrahydrodipicolinate. L-Aspartate 4-semialdehyde + Pyruvate <=> (2S,4S)-4-Hydroxy-2,3,4,5-tetrahydrodipicolinate + H2O (R10147, EC 4.3.3.7). Catalysed by 4-hydroxy-tetrahydrodipicolinate synthase: dapA (ET495_01340), dapA (ET495_02335).
4. (2S,4S)-4-Hydroxy-2,3,4,5-tetrahydrodipicolinate <=> 2,3,4,5-Tetrahydrodipicolinate. 2,3,4,5-Tetrahydrodipicolinate + NAD+ + H2O <=> (2S,4S)-4-Hydroxy-2,3,4,5-tetrahydrodipicolinate + NADH + H+ (R04198, EC 1.17.1.8). Catalysed by 4-hydroxy-tetrahydrodipicolinate reductase: dapB (ET495_01365), ET495_02295. Alternatively: 2,3,4,5-Tetrahydrodipicolinate + NADP+ + H2O <=> (2S,4S)-4-Hydroxy-2,3,4,5-tetrahydrodipicolinate + NADPH + H+ (R04199, EC 1.17.1.8). Catalysed by 4-hydroxy-tetrahydrodipicolinate reductase: dapB, ET495_02295.
5. 2,3,4,5-Tetrahydrodipicolinate <=> N-Succinyl-2-L-amino-6-oxoheptanedioate. Succinyl-CoA + 2,3,4,5-Tetrahydrodipicolinate + H2O <=> CoA + N-Succinyl-2-L-amino-6-oxoheptanedioate (R04365, EC 2.3.1.117). Catalysed by 2,3,4,5-tetrahydropyridine-2,6-dicarboxylate N-succinyltransferase: dapD (ET495_00515).
6. N-Succinyl-2-L-amino-6-oxoheptanedioate <=> N-Succinyl-LL-2,6-diaminoheptanedioate. N-Succinyl-LL-2,6-diaminoheptanedioate + 2-Oxoglutarate <=> N-Succinyl-2-L-amino-6-oxoheptanedioate + L-Glutamate (R04475, EC 2.6.1.17). Catalysed by acetylornithine/N-succinyldiaminopimelate aminotransferase: ET495_02830; N-succinyldiaminopimelate aminotransferase: dapC (ET495_00790).
7. N-Succinyl-LL-2,6-diaminoheptanedioate <=> LL-2,6-Diaminoheptanedioate. N-Succinyl-LL-2,6-diaminoheptanedioate + H2O <=> Succinate + LL-2,6-Diaminoheptanedioate (R02734, EC 3.5.1.18). Catalysed by succinyl-diaminopimelate desuccinylase: ET495_00520.
8. LL-2,6-Diaminoheptanedioate <=> meso-2,6-Diaminoheptanedioate (R02735, EC 5.1.1.7). Catalysed by diaminopimelate epimerase: ET495_02460.
9. meso-2,6-Diaminoheptanedioate <=> L-Lysine. meso-2,6-Diaminoheptanedioate <=> L-Lysine + CO2 (R00451, EC 4.1.1.20). Catalysed by diaminopimelate decarboxylase: lysA (ET495_08530).

Reaction sequence 31 (genes listed for only part of it):
1. L-Aspartate <=> 4-Phospho-L-aspartate. Reaction R00480.
2. 4-Phospho-L-aspartate <=> L-Aspartate 4-semialdehyde. Reaction R02291 (ET495_14495), as in step 2 of reaction sequence 30.
3. L-Aspartate 4-semialdehyde <=> L-Homoserine. L-Homoserine + NAD+ <=> L-Aspartate 4-semialdehyde + NADH + H+ (R01773, EC 1.1.1.3). Catalysed by homoserine dehydrogenase: ET495_08525. Alternatively: L-Homoserine + NADP+ <=> L-Aspartate 4-semialdehyde + NADPH + H+ (R01775, EC 1.1.1.3). Catalysed by homoserine dehydrogenase: ET495_08525.
4. L-Homoserine <=> O-Succinyl-L-homoserine. Succinyl-CoA + L-Homoserine <=> CoA + O-Succinyl-L-homoserine (R01777, EC 2.3.1.46). Catalysed by homoserine O-acetyltransferase/O-succinyltransferase: ET495_10955.
5. O-Succinyl-L-homoserine <=> L-Cystathionine. O-Succinyl-L-homoserine + L-Cysteine <=> L-Cystathionine + Succinate (R03260, EC 2.5.1.48). Catalysed by cystathionine gamma-synthase: ET495_00325, ET495_01015.
6. From the product of step 3: L-Homoserine <=> O-Phospho-L-homoserine. ATP + L-Homoserine <=> ADP + O-Phospho-L-homoserine (R01771, EC 2.7.1.39). Catalysed by homoserine kinase: ET495_08515.
7. O-Phospho-L-homoserine <=> L-Cystathionine. Reaction R13363.
8. L-Cystathionine <=> L-Homocysteine. L-Cystathionine + H2O <=> L-Homocysteine + Ammonia + Pyruvate (R01286, EC 4.4.1.13). Catalysed by cysteine-S-conjugate beta-lyase: ET495_00170.
9. L-Homocysteine <=> L-Methionine. 5-Methyltetrahydrofolate + L-Homocysteine <=> Tetrahydrofolate + L-Methionine (R00946, EC 2.1.1.13). Catalysed by 5-methyltetrahydrofolate--homocysteine methyltransferase: metH (ET495_05950). Alternatively: 5-Methyltetrahydropteroyltri-L-glutamate + L-Homocysteine <=> Tetrahydropteroyltri-L-glutamate + L-Methionine (R04405, EC 2.1.1.14). Catalysed by 5-methyltetrahydropteroyltriglutamate--homocysteine methyltransferase: metE (ET495_04465).

Reaction sequence 32 (genes listed for only part of it):
1. Acetyl-CoA <=> Pyruvate. Reaction R01196 or R10866.
2. Pyruvate <=> Phosphoenolpyruvate. ATP + Pyruvate + Orthophosphate <=> AMP + Phosphoenolpyruvate + Diphosphate (R00206, EC 2.7.9.1). Catalysed by pyruvate, orthophosphate dikinase: ET495_02225, ET495_12075.
3. Phosphoenolpyruvate <=> Oxaloacetate. Orthophosphate + Oxaloacetate <=> H2O + Phosphoenolpyruvate + CO2 (R00345, EC 4.1.1.31). Catalysed by phosphoenolpyruvate carboxylase: ET495_12450.
4. Oxaloacetate <=> (S)-Malate. Reaction R00342 (ET495_16350), as in step 8 of reaction sequence 4.
5. (S)-Malate <=> Fumarate. Reaction R01082 (ET495_09455), as in step 7 of reaction sequence 4.
6. Fumarate <=> Succinate. Reaction R02164 (ET495_00610, ET495_00605, sdhC, sdhD, ET495_13700, ET495_13705), as in step 6 of reaction sequence 4.
7. Succinate <=> Succinyl-CoA. Reaction R00405 (sucD), as in step 7 of reaction sequence 24.
8. Succinyl-CoA <=> 2-Oxoglutarate. Reaction R01197.
9. 2-Oxoglutarate <=> Isocitrate. Reaction R00267 (ET495_11520), as in step 3 of reaction sequence 5.
10. Isocitrate <=> cis-Aconitate. Reaction R01900 (ET495_05800), as in step 2 of reaction sequence 5.
11. cis-Aconitate <=> Citrate. Reaction R01325 (ET495_05800), as in step 2 of reaction sequence 5.
12. Citrate <=> (3S)-Citryl-CoA. Reaction R01322.
13. (3S)-Citryl-CoA <=> Oxaloacetate + Acetyl-CoA. Reaction R00354.

Reaction sequence 33 (genes listed for only part of it):
1. GTP <=> 2,5-Diamino-6-(5-phospho-D-ribosylamino)pyrimidin-4(3H)-one. GTP + 4 H2O <=> Formate + 2,5-Diamino-6-(5-phospho-D-ribosylamino)pyrimidin-4(3H)-one + 2 Orthophosphate (R00425, EC 3.5.4.25). Catalysed by 3,4-dihydroxy 2-butanone 4-phosphate synthase / GTP cyclohydrolase II: ribA (ET495_04820).
2. 2,5-Diamino-6-(5-phospho-D-ribosylamino)pyrimidin-4(3H)-one <=> 5-Amino-6-(5'-phosphoribosylamino)uracil. 2,5-Diamino-6-(5-phospho-D-ribosylamino)pyrimidin-4(3H)-one + H2O <=> 5-Amino-6-(5'-phosphoribosylamino)uracil + Ammonia (R03459, EC 3.5.4.26). Catalysed by diaminohydroxyphosphoribosylaminopyrimidine deaminase / 5-amino-6-(5-phosphoribosylamino)uracil reductase: ribD (ET495_04830).
3. 5-Amino-6-(5'-phosphoribosylamino)uracil <=> 5-Amino-6-(5'-phospho-D-ribitylamino)uracil. 5-Amino-6-(5'-phospho-D-ribitylamino)uracil + NADP+ <=> 5-Amino-6-(5'-phosphoribosylamino)uracil + NADPH + H+ (R03458, EC 1.1.1.193). Catalysed by diaminohydroxyphosphoribosylaminopyrimidine deaminase / 5-amino-6-(5-phosphoribosylamino)uracil reductase: ribD.
4. 5-Amino-6-(5'-phospho-D-ribitylamino)uracil <=> 5-Amino-6-(1-D-ribitylamino)uracil. Reaction R07280.
5. New starting compound: D-Ribulose 5-phosphate <=> L-3,4-Dihydroxybutan-2-one 4-phosphate. D-Ribulose 5-phosphate <=> L-3,4-Dihydroxybutan-2-one 4-phosphate + Formate (R07281, EC 4.1.99.12). Catalysed by 3,4-dihydroxy 2-butanone 4-phosphate synthase / GTP cyclohydrolase II: ribA.
6. 5-Amino-6-(1-D-ribitylamino)uracil + L-3,4-Dihydroxybutan-2-one 4-phosphate <=> 6,7-Dimethyl-8-(D-ribityl)lumazine. 5-Amino-6-(1-D-ribitylamino)uracil + L-3,4-Dihydroxybutan-2-one 4-phosphate <=> 6,7-Dimethyl-8-(D-ribityl)lumazine + 2 H2O + Orthophosphate (R04457, EC 2.5.1.78). Catalysed by 6,7-dimethyl-8-ribityllumazine synthase: ET495_04815.
7. 6,7-Dimethyl-8-(D-ribityl)lumazine <=> Riboflavin. 2 6,7-Dimethyl-8-(D-ribityl)lumazine <=> Riboflavin + 5-Amino-6-(1-D-ribitylamino)uracil (R00066, EC 2.5.1.9). Catalysed by riboflavin synthase: ET495_04825.
8. Riboflavin <=> FMN. ATP + Riboflavin <=> ADP + FMN (R00549, EC 2.7.1.26). Catalysed by riboflavin kinase / FMN adenylyltransferase: ET495_02275.
9. FMN <=> FAD. ATP + FMN <=> Diphosphate + FAD (R00161, EC 2.7.7.2). Catalysed by riboflavin kinase / FMN adenylyltransferase: ET495_02275.

Reaction sequence 34:
1. ADP <=> dADP. dADP + Thioredoxin disulfide + H2O <=> Thioredoxin + ADP (R02017, EC 1.17.4.1). Catalysed by ribonucleoside-diphosphate reductase beta chain: nrdF (ET495_08395).
2. dADP <=> dATP. ATP + dADP <=> ADP + dATP (R01137, EC 2.7.4.6). Catalysed by nucleoside-diphosphate kinase: ET495_01970.
3. New starting compound: GDP <=> dGDP. dGDP + Thioredoxin disulfide + H2O <=> GDP + Thioredoxin (R02019, EC 1.17.4.1). Catalysed by ribonucleoside-diphosphate reductase beta chain: nrdF.
4. dGDP <=> dGTP. ATP + dGDP <=> ADP + dGTP (R01857, EC 2.7.4.6). Catalysed by nucleoside-diphosphate kinase: ET495_01970.
5. New starting compound: CDP <=> dCDP. dCDP + Thioredoxin disulfide + H2O <=> Thioredoxin + CDP (R02024, EC 1.17.4.1). Catalysed by ribonucleoside-diphosphate reductase beta chain: nrdF.
6. dCDP <=> dCTP. ATP + dCDP <=> ADP + dCTP (R02326, EC 2.7.4.6). Catalysed by nucleoside-diphosphate kinase: ET495_01970.
7. New starting compound: UDP <=> dUDP. dUDP + Thioredoxin disulfide + H2O <=> Thioredoxin + UDP (R02018, EC 1.17.4.1). Catalysed by ribonucleoside-diphosphate reductase beta chain: nrdF.
8. dUDP <=> dUTP. ATP + dUDP <=> ADP + dUTP (R02331, EC 2.7.4.6). Catalysed by nucleoside-diphosphate kinase: ET495_01970.

Reaction sequence 35 (genes listed for only part of it):
1. Catechol <=> 2-Hydroxymuconate semialdehyde. Catechol + Oxygen <=> 2-Hydroxymuconate semialdehyde (R00816, EC 1.13.11.2). Catalysed by catechol 2,3-dioxygenase: ET495_01780; catechol 2,3-dioxygenase: ET495_03530.
2. 2-Hydroxymuconate semialdehyde <=> 2-Hydroxymuconate. 2-Hydroxymuconate semialdehyde + NAD+ + H2O <=> 2-Hydroxymuconate + NADH + H+ (R02762, EC 1.2.1.85). Catalysed by aminomuconate-semialdehyde/2-hydroxymuconate-6-semialdehyde dehydrogenase: ET495_01770.
3. 2-Hydroxymuconate <=> gamma-Oxalocrotonate (R03966, EC 5.3.2.6). Catalysed by 4-oxalocrotonate tautomerase: ET495_01765.
4. gamma-Oxalocrotonate <=> 2-Hydroxy-2,4-pentadienoate. Reaction R02602.
5. 2-Hydroxy-2,4-pentadienoate <=> 4-Hydroxy-2-oxopentanoate. 2-Hydroxy-2,4-pentadienoate + H2O <=> 4-Hydroxy-2-oxopentanoate (R02601, EC 4.2.1.80). Catalysed by 2-keto-4-pentenoate hydratase: ET495_01745.
6. 4-Hydroxy-2-oxopentanoate <=> Pyruvate + Acetaldehyde. Reaction R00750.
7. Acetaldehyde <=> Acetyl-CoA. Acetaldehyde + CoA + NAD+ <=> Acetyl-CoA + NADH + H+ (R00228, EC 1.2.1.10). Catalysed by acetaldehyde dehydrogenase (acetylating): ET495_08700; acetaldehyde dehydrogenase / alcohol dehydrogenase: adhE (ET495_07870); acetaldehyde dehydrogenase: ET495_01750.
8. New starting compound: 4-Methylcatechol <=> 2-Hydroxy-5-methyl-cis,cis-muconic semialdehyde. 4-Methylcatechol + Oxygen <=> 2-Hydroxy-5-methyl-cis,cis-muconic semialdehyde (R05295, EC 1.13.11.2). Catalysed by catechol 2,3-dioxygenase: ET495_01780; catechol 2,3-dioxygenase: ET495_03530.
9. 2-Hydroxy-5-methyl-cis,cis-muconic semialdehyde <=> 2-Hydroxy-5-methyl-cis,cis-muconate. 2-Hydroxy-5-methyl-cis,cis-muconic semialdehyde + NAD+ + H2O <=> 2-Hydroxy-5-methyl-cis,cis-muconate + NADH + H+ (R05353, EC 1.2.1.85). Catalysed by aminomuconate-semialdehyde/2-hydroxymuconate-6-semialdehyde dehydrogenase: ET495_01770.
10. 2-Hydroxy-5-methyl-cis,cis-muconate <=> 2-Oxo-5-methyl-cis-muconate (R05389, EC 5.3.2.6). Catalysed by 4-oxalocrotonate tautomerase: ET495_01765.
11. 2-Oxo-5-methyl-cis-muconate <=> 2-Hydroxy-cis-hex-2,4-dienoate. Reaction R05374.
12. 2-Hydroxy-cis-hex-2,4-dienoate <=> 4-Hydroxy-2-oxohexanoic acid. Reaction R05864.
13. 4-Hydroxy-2-oxohexanoic acid <=> Pyruvate + Propanal. Reaction R05298.
14. Propanal <=> Propanoyl-CoA. Reaction R09097.

Reaction sequence 36 (genes listed for only part of it):
1. Oxaloacetate <=> Phosphoenolpyruvate. GTP + Oxaloacetate <=> GDP + Phosphoenolpyruvate + CO2 (R00431, EC 4.1.1.32). Catalysed by phosphoenolpyruvate carboxykinase (GTP): ET495_14945. Alternatively: ITP + Oxaloacetate <=> IDP + Phosphoenolpyruvate + CO2 (R00726, EC 4.1.1.32). Catalysed by phosphoenolpyruvate carboxykinase (GTP): ET495_14945.
2. Phosphoenolpyruvate <=> 2-Phospho-D-glycerate. Reaction R00658 (ET495_00150), as in step 9 of reaction sequence 26.
3. 2-Phospho-D-glycerate <=> 3-Phospho-D-glycerate. Reaction R01518 (ET495_10830), as in step 8 of reaction sequence 26.
4. 3-Phospho-D-glycerate <=> 3-Phospho-D-glyceroyl phosphate. Reaction R01512 (ET495_03900), as in step 7 of reaction sequence 26.
5. 3-Phospho-D-glyceroyl phosphate <=> D-Glyceraldehyde 3-phosphate. Reaction R01061 (gap), as in step 6 of reaction sequence 26.
6. D-Glyceraldehyde 3-phosphate <=> Glycerone phosphate. Reaction R01015.
7. Glycerone phosphate + D-Glyceraldehyde 3-phosphate <=> D-Fructose 1,6-bisphosphate. Reaction R01068 (fbaA), as in step 4 of reaction sequence 26.
8. D-Fructose 1,6-bisphosphate <=> D-Fructose 6-phosphate. Reaction R00762.

Reaction sequence 37 (genes listed for only part of it):
1. D-Glyceraldehyde 3-phosphate + Pyruvate <=> 1-Deoxy-D-xylulose 5-phosphate. Reaction R05636.
2. 1-Deoxy-D-xylulose 5-phosphate <=> 2-C-Methyl-D-erythritol 4-phosphate. 2-C-Methyl-D-erythritol 4-phosphate + NADP+ <=> 1-Deoxy-D-xylulose 5-phosphate + NADPH + H+ (R05688, EC 1.1.1.267). Catalysed by 1-deoxy-D-xylulose-5-phosphate reductoisomerase: ET495_02125.
3. 2-C-Methyl-D-erythritol 4-phosphate <=> 4-(Cytidine 5'-diphospho)-2-C-methyl-D-erythritol. 2-C-Methyl-D-erythritol 4-phosphate + CTP <=> 4-(Cytidine 5'-diphospho)-2-C-methyl-D-erythritol + Diphosphate (R05633, EC 2.7.7.60). Catalysed by 2-C-methyl-D-erythritol 4-phosphate cytidylyltransferase: ispD (ET495_10760).
4. 4-(Cytidine 5'-diphospho)-2-C-methyl-D-erythritol <=> 2-Phospho-4-(cytidine 5'-diphospho)-2-C-methyl-D-erythritol. 4-(Cytidine 5'-diphospho)-2-C-methyl-D-erythritol + ATP <=> 2-Phospho-4-(cytidine 5'-diphospho)-2-C-methyl-D-erythritol + ADP (R05634, EC 2.7.1.148). Catalysed by 4-diphosphocytidyl-2-C-methyl-D-erythritol kinase: ET495_17180.
5. 2-Phospho-4-(cytidine 5'-diphospho)-2-C-methyl-D-erythritol <=> 2-C-Methyl-D-erythritol 2,4-cyclodiphosphate. 2-Phospho-4-(cytidine 5'-diphospho)-2-C-methyl-D-erythritol <=> 2-C-Methyl-D-erythritol 2,4-cyclodiphosphate + CMP (R05637, EC 4.6.1.12). Catalysed by 2-C-methyl-D-erythritol 2,4-cyclodiphosphate synthase: ET495_10755.
6. 2-C-Methyl-D-erythritol 2,4-cyclodiphosphate <=> 1-Hydroxy-2-methyl-2-butenyl 4-diphosphate. 2-C-Methyl-D-erythritol 2,4-cyclodiphosphate + 2 Reduced ferredoxin <=> 1-Hydroxy-2-methyl-2-butenyl 4-diphosphate + H2O + 2 Oxidized ferredoxin (R08689, EC 1.17.7.1). Catalysed by (E)-4-hydroxy-3-methylbut-2-enyl-diphosphate synthase: ET495_02155. Alternatively: 1-Hydroxy-2-methyl-2-butenyl 4-diphosphate + H2O + Oxidized flavodoxin <=> 2-C-Methyl-D-erythritol 2,4-cyclodiphosphate + Reduced flavodoxin (R10859, EC 1.17.7.3). Catalysed by (E)-4-hydroxy-3-methylbut-2-enyl-diphosphate synthase: ET495_02155.
7. 1-Hydroxy-2-methyl-2-butenyl 4-diphosphate <=> Isopentenyl diphosphate. 1-Hydroxy-2-methyl-2-butenyl 4-diphosphate + 2 Reduced ferredoxin + 2 H+ <=> Isopentenyl diphosphate + 2 Oxidized ferredoxin + H2O (R05884, EC 1.17.7.4). Catalysed by 4-hydroxy-3-methylbut-2-en-1-yl diphosphate reductase: ET495_00370.
8. Isopentenyl diphosphate <=> Dimethylallyl diphosphate. Reaction R01123.

Reaction sequence 38:
1. L-Glutamine <=> Carbamoyl phosphate. Reaction R00575 (carB, carA), as in step 2 of reaction sequence 7.

This pathway is Metabolic pathways - Xylanimonas allomyrinae.
KEGG pathway xyl01100
